Model Exported from COBRA Toolbox (hongzhonglu/yeast_GEM_multi_omics_analysis): Pyrimidine metabolism
Organism: Saccharomyces cerevisiae S288C
52 reactions and 29 genes.

1. carbamoyl-phosphate synthase (glutamine-hydrolysing)
   2 ATP + bicarbonate + H2O + L-glutamine => 2 ADP + carbamoyl phosphate + 2 H+ + L-glutamate + phosphate  (cytoplasm)
   Genes: URA2 [YJL130C] and CPA2 [YJR109C] and CPA1 [YOR303W]

2. aspartate carbamoyltransferase
   carbamoyl phosphate + L-aspartate => H+ + N-carbamoyl-L-aspartate + phosphate  (cytoplasm)
   Genes: URA2 [YJL130C]

3. dihydroorotase
   (S)-dihydroorotate + H2O <=> H+ + N-carbamoyl-L-aspartate  (cytoplasm)
   Genes: URA4 [YLR420W]

4. dCMP deaminase
   dCMP + H+ + H2O <=> ammonium + dUMP  (cytoplasm)
   Genes: DCD1 [YHR144C]

5. thymidylate synthase
   5,10-methylenetetrahydrofolate + dUMP => dihydrofolic acid + dTMP  (cytoplasm)
   Genes: CDC21 [YOR074C]

6. dTMP kinase
   ATP + dTMP => ADP + dTDP  (cytoplasm)
   Genes: CDC8 [YJR057W]

7. nucleoside diphosphate kinase
   ATP + dTDP => ADP + dTTP  (cytoplasm)
   Genes: YNK1 [YKL067W]

8. uridylate kinase (dUMP)
   ATP + dUMP => ADP + dUDP  (cytoplasm)
   Genes: URA6 [YKL024C]

9. nucleoside diphosphate kinase
   ATP + dUDP <=> ADP + dUTP  (cytoplasm)
   Genes: YNK1 [YKL067W]

10. dUTP diphosphatase
   dUTP + H2O => diphosphate + dUMP + H+  (cytoplasm)
   Genes: HAM1 [YJR069C] or DUT1 [YBR252W]

11. 5'-nucleotidase (dUMP)
   dUMP + H2O => 2'-deoxyuridine + phosphate  (cytoplasm)

12. deoxyuridine kinase (ATP:deoxyuridine)
   2'-deoxyuridine + ATP => ADP + dUMP + H+  (cytoplasm)

13. dihydoorotic acid dehydrogenase
   (S)-dihydroorotate + fumarate => orotate + succinate  (cytoplasm)
   Genes: URA1 [YKL216W]

14. orotate phosphoribosyltransferase
   diphosphate + orotidine 5'-(dihydrogen phosphate) <=> orotate + PRPP  (cytoplasm)
   Genes: URA5 [YML106W] or URA10 [YMR271C]

15. uracil phosphoribosyltransferase
   PRPP + uracil => diphosphate + UMP  (cytoplasm)
   Genes: FUR1 [YHR128W]

16. UMP kinase
   ATP + UMP => ADP + UDP  (cytoplasm)
   Genes: URA6 [YKL024C]

17. nucleoside-diphosphate kinase (ATP:UDP)
   ATP + UDP => ADP + UTP  (cytoplasm)
   Genes: YNK1 [YKL067W]

18. CTP synthase (glutamine)
   ATP + H2O + L-glutamine + UTP => ADP + CTP + 2 H+ + L-glutamate + phosphate  (cytoplasm)
   Genes: URA7 [YBL039C] or URA8 [YJR103W]

19. ribonucleoside-triphosphate reductase (CTP)
   CTP + H+ + TRX1 => dCTP + H2O + TRX1 disulphide  (cytoplasm)
   Genes: TRX2 [YGR209C]
   Note: alternative MetaNetX ID MNXR137378 (PR #220) | model.S(601,742) curated (PR #222)

20. CTP synthase (NH3)
   ammonium + ATP + UTP => ADP + CTP + 2 H+ + phosphate  (cytoplasm)
   Genes: URA7 [YBL039C] or URA8 [YJR103W]

21. ribonucleoside-triphosphate reductase (UTP)
   H+ + UTP + TRX1 => dUTP + H2O + TRX1 disulphide  (cytoplasm)
   Genes: TRX2 [YGR209C]
   Note: alternative MetaNetX ID MNXR137379 (PR #220) | model.S(601,744) curated (PR #222)

22. orotidine-5'-phosphate decarboxylase
   H+ + orotidine 5'-(dihydrogen phosphate) => carbon dioxide + UMP  (cytoplasm)
   Genes: URA3 [YEL021W]

23. ribonucleotide reductase
   CDP + H+ + TRX1 => dCDP + H2O + TRX1 disulphide  (cytoplasm)
   Genes: RNR1 [YER070W] or RNR4 [YGR180C] or RNR3 [YIL066C] or RNR2 [YJL026W]
   Note: alternative MetaNetX ID MNXR137339 (PR #220) | model.S(607,748) curated (PR #222)

24. UMP kinase
   ATP + UMP => ADP + UDP  (cytoplasm)
   Genes: URA6 [YKL024C]

25. uridylate kinase (dUMP)
   ATP + dUMP => ADP + dUDP  (cytoplasm)
   Genes: URA6 [YKL024C]

26. CMP nucleosidase
   CMP + H2O => cytosine + ribose-5-phosphate  (cytoplasm)

27. cytosine deaminase
   cytosine + H+ + H2O => ammonium + uracil  (cytoplasm)
   Genes: FCY1 [YPR062W]

28. yUMP synthetase
   ribose-5-phosphate + uracil <=> H2O + pseudouridine 5'-phosphate  (cytoplasm)
   Genes: DEG1 [YFL001W] or PUS2 [YGL063W] or PUS4 [YNL292W] or PUS1 [YPL212C]

29. pyrimidine-nucleoside phosphorylase (uracil)
   phosphate + uridine <=> alpha-D-ribose 1-phosphate(2-) + uracil  (cytoplasm)

30. cytidylate kinase (CMP)
   ATP + CMP => ADP + CDP  (cytoplasm)
   Genes: URA6 [YKL024C]

31. nucleoside diphosphate kinase
   ATP + CDP => ADP + CTP  (cytoplasm)
   Genes: YNK1 [YKL067W]

32. ribonucleotide reductase
   CDP + H+ + TRX1 => dCDP + H2O + TRX1 disulphide  (cytoplasm)
   Genes: RNR1 [YER070W] or RNR4 [YGR180C] or RNR3 [YIL066C] or RNR2 [YJL026W]
   Note: alternative MetaNetX ID MNXR137339 (PR #220) | model.S(601,747) curated (PR #222)

33. nucleoside diphosphate kinase
   ATP + dCDP => ADP + dCTP  (cytoplasm)
   Genes: YNK1 [YKL067W]

34. cytidylate kinase (dCMP)
   ATP + dCMP <=> ADP + dCDP  (cytoplasm)
   Genes: URA6 [YKL024C]

35. alkaline phosphatase
   H2O + uridine 2'-phosphate => phosphate + uridine  (cytoplasm)

36. uridine hydrolase
   H2O + uridine => D-ribose + uracil  (cytoplasm)
   Genes: URH1 [YDR400W]

37. Uridine 3'-monophosphate phosphohydrolase
   H2O + 3'-UMP => phosphate + uridine  (cytoplasm)

38. alkaline phosphatase
   H2O + cytidine 2'-phosphate => cytidine + phosphate  (cytoplasm)

39. cytidine nucleosidase
   cytidine + H2O => cytosine + D-ribose  (cytoplasm)
   Genes: URH1 [YDR400W]
   Note: New rxns from databases curation (PR #304)

40. deoxynucleotide 3'-phosphatase
   H2O + thymidine 3'-monophosphate => phosphate + thymidine  (cytoplasm)

41. thymidine kinase (ATP:thymidine)
   ATP + thymidine => ADP + dTMP + H+  (cytoplasm)

42. nucleotide-specific phosphatase (thymidine 5'-monophosphate)
   H2O + thymidine 5'-monophosphate => phosphate + thymidine  (cytoplasm)
   Note: added after the Biolog update (PR #149); thymidine 5'-monophosphate_P Source

43. 5-methylcytosine deaminase
   H+ + H2O + 5-methylcytosine => ammonium + thymine  (cytoplasm)
   Genes: FCY1 [YPR062W]
   Note: New rxns from databases curation (PR #304)

44. nucleoside diphosphate kinase
   ATP + CDP => ADP + CTP  (cytoplasm)
   Genes: YNK1 [YKL067W]
   Note: New rxns from databases curation (PR #304)

45. nucleoside diphosphate kinase
   ATP + dADP => ADP + dATP  (cytoplasm)
   Genes: YNK1 [YKL067W]
   Note: New rxns from databases curation (PR #304)

46. nucleoside diphosphate kinase
   ATP + dCDP => ADP + dCTP  (cytoplasm)
   Genes: YNK1 [YKL067W]
   Note: New rxns from databases curation (PR #304)

47. nucleoside diphosphate kinase
   ATP + dGDP => ADP + dGTP  (cytoplasm)
   Genes: YNK1 [YKL067W]
   Note: New rxns from databases curation (PR #304)

48. nucleoside diphosphate kinase
   ATP + dTDP => ADP + dTTP  (cytoplasm)
   Genes: YNK1 [YKL067W]
   Note: New rxns from databases curation (PR #304)

49. nucleoside diphosphate kinase
   ATP + GDP => ADP + GTP  (cytoplasm)
   Genes: YNK1 [YKL067W]
   Note: New rxns from databases curation (PR #304)

50. nucleoside diphosphate kinase
   ATP + IDP => ADP + ITP  (cytoplasm)
   Genes: YNK1 [YKL067W]
   Note: New rxns from databases curation (PR #304)

51. nucleoside diphosphate kinase
   ATP + dIDP <=> ADP + dITP  (cytoplasm)
   Genes: YNK1 [YKL067W]
   Note: New rxns from databases curation (PR #304)

52. nucleoside diphosphate kinase
   ATP + dUDP <=> ADP + dUTP  (cytoplasm)
   Genes: YNK1 [YKL067W]
   Note: New rxns from databases curation (PR #304)

Genes: URA2, CPA2, CPA1, URA7, URA8, FCY1, DCD1, URA4, CDC8, HAM1, DUT1, URA1, YNK1, URA5, URA10, URA3, TRX2, RNR1, RNR4, RNR3, RNR2, CDC21, URA6, FUR1, DEG1, PUS2, PUS4, PUS1, URH1